One subsystem of AGORA2 Escherichia coli E22, a genome-scale metabolic model of Escherichia coli E22, version 2.01: 6 reactions and 14 genes.

reaction | equation | compartment | EC | gene rule | PMID
GTP:alpha-D-glucose-1-phosphate guanylyltransferase | D-Glucose 1-phosphate + GTP + H+ => GDP-glucose + Diphosphate | cytosol | - | ECE22_RS15920 or WP_000011600.1 | -
CDP-3,6-dideoxy-D-glucose 2-epimerase | CDP-3,6-dideoxy-D-glucose <=> CDP-3,6-dideoxy-D-mannose | cytosol | - | ECE22_RS23990 | -
ADP:glucose-1-phosphate adenylyltransferase | ADP + D-Glucose 1-phosphate + H+ <=> ADP alpha-D-glucoside(2-) + phosphate | cytosol | - | WP_001090383.1 | -
Glucose-1-Phosphate Thymidylyltransferase | dTTP + D-Glucose 1-phosphate + H+ => dTDP-glucose(2-) + Diphosphate | cytosol | 2.7.7.24 | WP_000676085.1 or ECE22_RS06185 or ECE22_RS18590 or ECE22_RS24005 | -
DTDPglucose 4, 6-Dehydratase | dTDP-glucose(2-) => dTDP-4-dehydro-6-deoxy-alpha-D-glucose(2-) + H2O | cytosol | 4.2.1.46 | ECE22_RS06190 or WP_000699446.1 or WP_001226588.1 or ECE22_RS24000 | -
ATP:D-ribose-5-phosphate 1-phosphotransferase | ATP + alpha-D-Ribose 5-phosphate <=> ADP + H+ + D-Ribose 1,5-bisphosphate | cytosol | - | ECE22_RS16790 or WP_000068079.1 | -

Subsystem: Nucleotide sugar metabolism